pyrimidine deoxyribonucleosides salvage in an organism or community that the file does not name
Subsystem of Oscillatoria-nigro-viridis (paromita98/RECONSTRUCTION-OF-GENOME-SCALE-METABOLIC-MODEL), a genome-scale metabolic model of an organism or community that the file does not name. It holds 3 reactions.

1. Cytidine aminohydrolase, EC 3.5.4.5, 3.5.4.14
   H2O + H+ + Cytidine => NH3 + Uridine  (cytosol)

2. Deoxycytidine aminohydrolase, EC 3.5.4.5, 3.5.4.14
   H2O + H+ + Deoxycytidine => NH3 + Deoxyuridine  (cytosol)

3. 5'-deoxy-5-fluorocytidine aminohydrolase, EC 3.5.4.5, 3.5.4.14
   H2O + H+ + 5'-Deoxy-5-fluorocytidine => NH3 + Doxifluridine  (cytosol)